Path2Models BMID000000142155: Glycine, serine and threonine metabolism
Organism: Candidatus Carsonella ruddii PC isolate NHV
9 reactions and 6 genes.
The model assigns no subsystems; reactions are grouped by the KEGG pathway of their KEGG reaction, so a group may be only a fragment of its pathway. Arrows are two-way because the pipeline did not curate directions.

- ATP + L-aspartate(1-) ⇌ 4-phosphonato-L-aspartic acid(2-) + ADP in the intracellular. ATP:L-aspartate 4-phosphotransferase (EC 2.7.2.4), encoded by A357_0133.
- H(+) + 4-phosphonato-L-aspartic acid(2-) + NADPH ⇌ L-aspartate 4-semialdehyde + NADP(+) + phosphate in the intracellular. L-Aspartate-4-semialdehyde:NADP+ oxidoreductase (phosphorylating) (EC 1.2.1.11), encoded by A357_0100.
- H(+) + NADH(2-) + L-aspartate 4-semialdehyde ⇌ L-homoserine zwitterion + NAD(+) in the intracellular. L-Homoserine:NAD+ oxidoreductase (EC 1.1.1.3), encoded by A357_0148.
- H(+) + L-aspartate 4-semialdehyde + NADPH ⇌ L-homoserine zwitterion + NADP(+) in the intracellular. L-homoserine:NADP+ oxidoreductase (EC 1.1.1.3), encoded by A357_0148.
- O-phosphonato-L-homoserine(2-) + H2O ⇌ L-threonine zwitterion + phosphate in the intracellular. O-phospho-L-homoserine phosphate-lyase (adding water;L-threonine-forming) (EC 4.2.3.1, 4.2.99.2), encoded by A357_0147.
- homocysteine zwitterion + betaine ⇌ N,N-dimethylglycine zwitterion + L-methionine zwitterion in the intracellular. Trimethylaminoacetate:L-homosysteine S-methyltransferase (EC 2.1.1.5), encoded by A357_026.
- NH4(+) + dihydrolipoylprotein + (6R)-5,10-methylenetetrahydrofolate ⇌ (6S)-5,6,7,8-tetrahydrofolate + S(8)-aminomethyldihydrolipoylprotein in the intracellular. S-aminomethyldihydrolipoylprotein:(6S)-tetrahydrofolate aminomethyltransferase (ammonia-forming) (EC 2.1.2.10), encoded by A357_032.
- (6R)-5,10-methylenetetrahydrofolate + H2O + glycine ⇌ L-serine + (6S)-5,6,7,8-tetrahydrofolate in the intracellular. 5,10-Methylenetetrahydrofolate:glycine hydroxymethyltransferase (EC 2.1.2.1), encoded by A357_032.
- L-serine + glyoxylate ⇌ glycine + 3-hydroxypyruvate in the intracellular. L-Serine:glyoxylate aminotransferase (EC 2.6.1.45), encoded by A357_032.